K.pneumoniae_KPPR1 (kelwyres/Bactabolize): Transport, extracellular
Organism: Klebsiella pneumoniae
3 reactions and 3 genes.
The model file names no subsystems; reactions are grouped by the subsystem or pathway that their identifiers have in BiGG, VMH, KEGG or MetaCyc, so a group may be only a fragment of its pathway.

reaction | equation | compartment | EC | gene rule | PMID
Benzoate transport (diffusion) | Benzoate [extracellular space] <=> Benzoate [cytosol] | several | - | KPN_SPONT | -
Citrate transport via sodium symport | Citrate [extracellular space] + Sodium [extracellular space] => Citrate [cytosol] + Sodium [cytosol] | several | - | VK055_2542 | -
Ethanolamine transport via diffusion  extracellular | Ethanolamine [extracellular space] <=> Ethanolamine [cytosol] | several | - | VK055_4742 | -